One subsystem of 936153.3 (emmamglass/PATHGENN), a genome-scale metabolic model of Enterococcus faecalis 62: 13 reactions and 17 genes.
The model file names no subsystems; reactions are grouped by the subsystem or pathway that their identifiers have in BiGG, VMH, KEGG or MetaCyc, so a group may be only a fragment of its pathway.
Gene identifiers with a prefix, such as efl:EF62_2273, appear to be sequence matches in KEGG and can belong to other species.

1. Glycerophosphodiester phosphodiesterase (Glycerophosphoethanolamine), EC 3.1.4.2, 3.1.4.46
   Glycerophosphoethanolamine + H2O -> Glycerol-3-phosphate + H+ + Aminoethanol  (cytosol)
   Genes: efl:EF62_2273 or thl:TEH_17970 or efl:EF62_2464 or efl:EF62_1160 or euz:DVS28_a5011

2. CDPdiacylglycerol:sn-glycerol-3-phosphate 3-phosphatidyltransferase, EC 2.7.8.5
   CDP-diacylglycerol + Glycerol-3-phosphate <-> CMP + Phosphatidylglycerophosphate + H+  (cytosol)
   Genes: efa:EF3148

3. Phosphatidylglycerophosphate phosphohydrolase, EC 3.1.3.27
   H2O + Phosphatidylglycerophosphate <-> Phosphate + Phosphatidylglycerol  (cytosol)
   Genes: bpu:BPUM_2891

4. cardiolipin synthase, EC 2.7.8.-
   2 Phosphatidylglycerol <-> Cardiolipin + Glycerol  (cytosol)
   Genes: efl:EF62_1990 or anr:Ana3638_18280 or efa:EF0631

5. Glycerol-3-Phosphate Oxidase, EC 1.1.3.21
   O2 + Glycerol-3-phosphate -> H2O2 + Glycerone-phosphate  (cytosol)
   Genes: efl:EF62_2294

6. 1.1.1.8-RXN, EC 1.1.1.94
   NAD + Glycerol-3-phosphate <-> NADH + H+ + Glycerone-phosphate  (cytosol)
   Genes: efa:EF1747

7. Glycerol-3-Phosphate Dehydrogenase (Nad(P)+)-(Nadp), EC 1.1.1.94
   NADP + Glycerol-3-phosphate <-> NADPH + H+ + Glycerone-phosphate  (cytosol)
   Genes: efa:EF1747

8. CTP:sn-glycerol-3-phosphate cytidylyltransferase, EC 2.7.7.39
   CTP + Glycerol-3-phosphate -> CDPglycerol + PPi  (cytosol)

9. Ethanolamine Ammonia-Lyase (Acetaldehyde-Forming), EC 4.3.1.7
   Aminoethanol -> Acetaldehyde + NH3  (cytosol)
   Genes: efl:EF62_2011 or efa:EF1629 or efa:EF1627

10. Phosphatidylethanolamine phosphatidohydrolase, EC 3.1.4.4
   Phosphatidylethanolamine + H2O <-> H+ + Aminoethanol + 1,2-diacyl-sn-glycerol 3-phosphate  (cytosol)
   Genes: mah:MEALZ_1687

11. CTP:phosphatidate cytidyltransferase, EC 2.7.7.41
   CTP + 1,2-diacyl-sn-glycerol 3-phosphate <-> PPi + CDP-diacylglycerol  (cytosol)
   Genes: efa:EF2494

12. Phosphatidylcholine phosphatidohydrolase, EC 3.1.4.4
   Lecithin + H2O <-> H+ + Choline + 1,2-diacyl-sn-glycerol 3-phosphate  (cytosol)
   Genes: mah:MEALZ_1687

13. Sn-Glycero-3-Phosphocholine Glycerophosphohydrolase, EC 3.1.4.2, 3.1.4.46
   Glycerophosphocholine + H2O -> Choline + H+ + Glycerol-3-phosphate  (cytosol)
   Genes: efl:EF62_2273 or thl:TEH_17970 or efl:EF62_2464 or efl:EF62_1160 or euz:DVS28_a5011

Genes: efl:EF62_2011, efa:EF1629, efa:EF1627, efl:EF62_2273, thl:TEH_17970, efl:EF62_2464, efl:EF62_1160, euz:DVS28_a5011, efl:EF62_1990, anr:Ana3638_18280, efa:EF0631, efa:EF3148, efl:EF62_2294, efa:EF2494, mah:MEALZ_1687, bpu:BPUM_2891, efa:EF1747

Subsystem: Glycerophospholipid metabolism